AGORA2 Enterobacter cloacae subsp cloacae ENHKU01: Tetrahydrobiopterin metabolism
Organism: Enterobacter cloacae subsp cloacae ENHKU01
3 reactions and 2 genes.

reaction | equation | compartment | EC | gene rule | PMID
6, 7-Dihydropteridine Reductase | 6,7-dihydrobiopterin + H+ + NADH -> NAD+ + 5,6,7,8-tetrahydrobiopterin | cytosol | 1.5.1.34 | ECENHK_RS05835 | -
GTP Cyclohydrolase I | GTP + H2O -> 7,8-dihydroneopterin 3-triphosphate(4-) + Formate + H+ | cytosol | 3.5.4.16 | 1211025.3.2999_1.peg | -
NADPH:6, 7-Dihydropteridine Oxidoreductase Ec:1.5.1.34 | 6,7-dihydrobiopterin + H+ + NADPH -> NADP+ + 5,6,7,8-tetrahydrobiopterin | cytosol | - | ECENHK_RS05835 | -

Genes: ECENHK_RS05835, 1211025.3.2999_1.peg